Pathway: RNA polymerase - Helicobacter pylori B38
KEGG pathway hpb03020
Organism: Helicobacter pylori B38 (Prokaryotes > Bacteria > Campylobacterota > Helicobacter)
Derived from the reference map by orthology, which does not show that the pathway is active here.
Only part of this genome's gene assignments is listed here.
Class: Genetic Information Processing > Transcription

Genes
  rpoA (HELPY_1270): DNA-directed RNA polymerase subunit alpha [K03040; EC 2.7.7.6]
  rpoZ (HELPY_0588): DNA-directed RNA polymerase subunit omega [K03060; EC 2.7.7.6]
  rpoBC (HELPY_1170): DNA-directed RNA polymerase subunit beta-beta' [K13797; EC 2.7.7.6]
